Glycerophospholipid Metabolism in an organism or community that the file does not name (part 2 of 2)
Subsystem of 129 (SBRG/bigg_models), a genome-scale metabolic model of an organism or community that the file does not name. It holds 246 reactions and 24 genes.

- 2-Acyl-sn-glycero-3-phosphoethanolamine (n-C18:1) + octadecenoate (n-C18:1) + ATP => Diphosphate + AMP + phosphatidylethanolamine (dioctadec-11-enoyl, n-C18:1) in the cytosol. 2-acyl-glycerophospho-ethanolamine acyltransferase (n-C18:1), encoded by EcDH1_0854.
- ATP + 2-Acyl-sn-glycero-3-phosphoglycerol (n-C18:1) + octadecenoate (n-C18:1) => Diphosphate + AMP + Phosphatidylglycerol (dioctadec-11-enoyl, n-C18:1) in the cytosol. 2-acyl-glycerophospho-glycerol acyltransferase (n-C18:1), encoded by EcDH1_0854.
- H+ + Acetol + NADH => (R)-Propane-1,2-diol + NAD+ in the cytosol. Aldose reductase (acetol), encoded by EcDH1_4040.
- sn-Glycero-3-phosphocholine + H2O => Choline + Glycerol 3-phosphate + H+ in the cytosol. Glycerophosphodiester phosphodiesterase (Glycerophosphocholine) (EC 3.1.4.2, 3.1.4.46), encoded by EcDH1_0266.
- H2O + sn-Glycero-3-phosphocholine => Glycerol 3-phosphate + H+ + Choline in the periplasm. Glycerophosphodiester phosphodiesterase (Glycerophosphocholine) (EC 3.1.4.2, 3.1.4.46), encoded by EcDH1_1420.
- Glycerophosphoserine + H2O => H+ + L-Serine + Glycerol 3-phosphate in the cytosol. Glycerophosphodiester phosphodiesterase (Glycerophosphoserine) (EC 3.1.4.46), encoded by EcDH1_0266.
- H2O + Glycerophosphoserine => Glycerol 3-phosphate + L-Serine + H+ in the periplasm. Glycerophosphodiester phosphodiesterase (Glycerophosphoserine) (EC 3.1.4.46), encoded by EcDH1_1420.
- H2O + sn-Glycero-3-phospho-1-inositol => myo-Inositol + H+ + Glycerol 3-phosphate in the cytosol. Glycerophosphodiester phosphodiesterase (Glycerophosphoinositol) (EC 3.1.4.44), encoded by EcDH1_0266.
- sn-Glycero-3-phospho-1-inositol + H2O => H+ + Glycerol 3-phosphate + myo-Inositol in the periplasm. Glycerophosphodiester phosphodiesterase (Glycerophosphoinositol) (EC 3.1.4.44), encoded by EcDH1_1420.
- H2O + 2-dodecanoyl-sn-glycerol 3-phosphate => 2 H+ + Glycerol 3-phosphate + Dodecanoate (n-C12:0) in the cytosol. Lysophospholipase L2 (2-acylglycerophosphotidate, n-C12:0) (EC 3.1.1.5), encoded by EcDH1_4154.
- 2-tetradecanoyl-sn-glycerol 3-phosphate + H2O => 2 H+ + tetradecanoate (n-C14:0) + Glycerol 3-phosphate in the cytosol. Lysophospholipase L2 (2-acylglycerophosphotidate, n-C14:0) (EC 3.1.1.5), encoded by EcDH1_4154.
- H2O + 2-tetradec-7-enoyl-sn-glycerol 3-phosphate => tetradecenoate (n-C14:1) + 2 H+ + Glycerol 3-phosphate in the cytosol. Lysophospholipase L2 (2-acylglycerophosphotidate, n-C14:1) (EC 3.1.1.5), encoded by EcDH1_4154.
- 2-hexadecanoyl-sn-glycerol 3-phosphate + H2O => Hexadecanoate (n-C16:0) + 2 H+ + Glycerol 3-phosphate in the cytosol. Lysophospholipase L2 (2-acylglycerophosphotidate, n-C16:0) (EC 3.1.1.5), encoded by EcDH1_4154.
- H2O + 2-hexadec-9-enoyl-sn-glycerol 3-phosphate => 2 H+ + Glycerol 3-phosphate + Hexadecenoate (n-C16:1) in the cytosol. Lysophospholipase L2 (2-acylglycerophosphotidate, n-C16:1), encoded by EcDH1_4154.
- H2O + 2-octadecanoyl-sn-glycerol 3-phosphate => octadecanoate (n-C18:0) + 2 H+ + Glycerol 3-phosphate in the cytosol. Lysophospholipase L2 (2-acylglycerophosphotidate, n-C18:0) (EC 3.1.1.5), encoded by EcDH1_4154.
- H2O + 2-octadec-11-enoyl-sn-glycerol 3-phosphate => 2 H+ + Glycerol 3-phosphate + octadecenoate (n-C18:1) in the cytosol. Lysophospholipase L2 (2-acylglycerophosphotidate, n-C18:1), encoded by EcDH1_4154.
- H2O + 2-Acyl-sn-glycero-3-phosphoethanolamine (n-C12:0) => sn-Glycero-3-phosphoethanolamine + H+ + Dodecanoate (n-C12:0) in the cytosol. Lysophospholipase L2 (2-acylglycerophosphoethanolamine, n-C12:0), encoded by EcDH1_4154.
- 2-Acyl-sn-glycero-3-phosphoethanolamine (n-C14:0) + H2O => sn-Glycero-3-phosphoethanolamine + tetradecanoate (n-C14:0) + H+ in the cytosol. Lysophospholipase L2 (2-acylglycerophosphoethanolamine, n-C14:0), encoded by EcDH1_4154.
- H2O + 2-Acyl-sn-glycero-3-phosphoethanolamine (n-C14:1) => sn-Glycero-3-phosphoethanolamine + tetradecenoate (n-C14:1) + H+ in the cytosol. Lysophospholipase L2 (2-acylglycerophosphoethanolamine, n-C14:1), encoded by EcDH1_4154.
- H2O + 2-Acyl-sn-glycero-3-phosphoethanolamine (n-C16:0) => Hexadecanoate (n-C16:0) + H+ + sn-Glycero-3-phosphoethanolamine in the cytosol. Lysophospholipase L2 (2-acylglycerophosphoethanolamine, n-C16:0) (EC 3.1.1.5), encoded by EcDH1_4154.
- 2-Acyl-sn-glycero-3-phosphoethanolamine (n-C16:1) + H2O => H+ + sn-Glycero-3-phosphoethanolamine + Hexadecenoate (n-C16:1) in the cytosol. Lysophospholipase L2 (2-acylglycerophosphoethanolamine, n-C16:1), encoded by EcDH1_4154.
- 2-Acyl-sn-glycero-3-phosphoethanolamine (n-C18:0) + H2O => octadecanoate (n-C18:0) + H+ + sn-Glycero-3-phosphoethanolamine in the cytosol. Lysophospholipase L2 (2-acylglycerophosphoethanolamine, n-C18:0) (EC 3.1.1.5), encoded by EcDH1_4154.
- H2O + 2-Acyl-sn-glycero-3-phosphoethanolamine (n-C18:1) => H+ + sn-Glycero-3-phosphoethanolamine + octadecenoate (n-C18:1) in the cytosol. Lysophospholipase L2 (2-acylglycerophosphoethanolamine, n-C18:1), encoded by EcDH1_4154.
- H2O + 2-Acyl-sn-glycero-3-phosphoglycerol (n-C12:0) => Glycerophosphoglycerol + H+ + Dodecanoate (n-C12:0) in the cytosol. Lysophospholipase L2 (2-acylglycerophosphoglycerol, n-C12:0), encoded by EcDH1_4154.
- H2O + 2-Acyl-sn-glycero-3-phosphoglycerol (n-C14:0) => tetradecanoate (n-C14:0) + Glycerophosphoglycerol + H+ in the cytosol. Lysophospholipase L2 (2-acylglycerophosphoglycerol, n-C14:0), encoded by EcDH1_4154.
- H2O + 2-Acyl-sn-glycero-3-phosphoglycerol (n-C14:1) => tetradecenoate (n-C14:1) + Glycerophosphoglycerol + H+ in the cytosol. Lysophospholipase L2 (2-acylglycerophosphoglycerol, n-C14:1), encoded by EcDH1_4154.
- H2O + 2-Acyl-sn-glycero-3-phosphoglycerol (n-C16:0) => Hexadecanoate (n-C16:0) + Glycerophosphoglycerol + H+ in the cytosol. Lysophospholipase L2 (2-acylglycerophosphoglycerol, n-C16:0), encoded by EcDH1_4154.
- H2O + 2-Acyl-sn-glycero-3-phosphoglycerol (n-C16:1) => Glycerophosphoglycerol + H+ + Hexadecenoate (n-C16:1) in the cytosol. Lysophospholipase L2 (2-acylglycerophosphoglycerol, n-C16:1), encoded by EcDH1_4154.
- 2-Acyl-sn-glycero-3-phosphoglycerol (n-C18:0) + H2O => H+ + octadecanoate (n-C18:0) + Glycerophosphoglycerol in the cytosol. Lysophospholipase L2 (2-acylglycerophosphoglycerol, n-C18:0), encoded by EcDH1_4154.
- H2O + 2-Acyl-sn-glycero-3-phosphoglycerol (n-C18:1) => Glycerophosphoglycerol + H+ + octadecenoate (n-C18:1) in the cytosol. Lysophospholipase L2 (2-acylglycerophosphoglycerol, n-C18:1), encoded by EcDH1_4154.
- H2O + Phosphatidylglycerophosphate (didodecanoyl, n-C12:0) => Phosphatidylglycerol (didodecanoyl, n-C12:0) + Phosphate in the periplasm. Phosphatidylglycerol phosphate phosphatase (periplasm, n-C14:0) (EC 3.1.3.27), encoded by EcDH1_3191 or EcDH1_2369.
- 2 Phosphatidylglycerol (didodecanoyl, n-C12:0) <=> cardiolipin (tetradodecanoyl, n-C12:0) + Glycerol in the periplasm. Cardiolipin synthase (periplasmic, n-C12:0), encoded by EcDH1_2853 or EcDH1_2399.
- H2O + cardiolipin (tetradodecanoyl, n-C12:0) => H+ + Phosphatidylglycerol (didodecanoyl, n-C12:0) + 1,2-didodecanoyl-sn-glycerol 3-phosphate in the periplasm. Cardiolipin hydrolase (periplasm, n-C12:0), no gene assigned.
- H2O + 1,2-didodecanoyl-sn-glycerol 3-phosphate => 1,2-Diacyl-sn-glycerol (didodecanoyl, n-C12:0) + Phosphate in the periplasm. Phosphatidate phosphatase (periplasmic, n-C12:0), encoded by EcDH1_2369.
- 1,2-didodecanoyl-sn-glycerol 3-phosphate + H2O => Dodecanoate (n-C12:0) + 2-dodecanoyl-sn-glycerol 3-phosphate in the periplasm. Phospholipase A1 (phosphatidate, n-C12:0) (periplasm) (EC 3.1.1.32), encoded by EcDH1_4158.
- 1,2-didodecanoyl-sn-glycerol 3-phosphate + H2O => H+ + 1-dodecanoyl-sn-glycerol 3-phosphate + Dodecanoate (n-C12:0) in the periplasm. Phospholipase A2 (phosphatidate, n-C12:0) (periplasm) (EC 3.1.1.4), encoded by EcDH1_4158.
- H2O + 1-dodecanoyl-sn-glycerol 3-phosphate => Glycerol 3-phosphate + H+ + Dodecanoate (n-C12:0) in the periplasm. Lysophospholipase L1 (2-acylglycerophosphotidate, n-C12:0) (periplasm) (EC 3.1.1.5), encoded by EcDH1_3116.
- Phosphatidylglycerol (didodecanoyl, n-C12:0) + H2O => 2-Acyl-sn-glycero-3-phosphoglycerol (n-C12:0) + H+ + Dodecanoate (n-C12:0) in the periplasm. Phospholipase A1 (phosphatidylglycerol, n-C12:0) (periplasm), encoded by EcDH1_4158.
- Phosphatidylglycerol (didodecanoyl, n-C12:0) + H2O => 1-Acyl-sn-glycero-3-phosphoglycerol (n-C12:0) + H+ + Dodecanoate (n-C12:0) in the periplasm. Phospholipase A2 (phosphatidylglycerol, n-C12:0) (periplasm), encoded by EcDH1_4158.
- 1-Acyl-sn-glycero-3-phosphoglycerol (n-C12:0) + H2O => H+ + Glycerophosphoglycerol + Dodecanoate (n-C12:0) in the periplasm. Lysophospholipase L1 (2-acylglycerophosphoglycerol, n-C12:0) (periplasm), encoded by EcDH1_3116.
- H2O + Glycerophosphoglycerol => Glycerol 3-phosphate + H+ + Glycerol in the periplasm. Glycerophosphodiester phosphodiesterase (Glycerophosphoglycerol) (EC 3.1.4.46), encoded by EcDH1_1420.
- 2 Phosphatidylglycerol (ditetradecanoyl, n-C14:0) <=> Glycerol + cardiolipin (tetratetradecanoyl, n-C14:0) in the periplasm. Cardiolipin synthase (periplasmic, n-C14:0), encoded by EcDH1_2399 or EcDH1_2853.
- H2O + cardiolipin (tetratetradecanoyl, n-C14:0) => 1,2-ditetradecanoyl-sn-glycerol 3-phosphate + H+ + Phosphatidylglycerol (ditetradecanoyl, n-C14:0) in the periplasm. Cardiolipin hydrolase (periplasm, n-C14:0), no gene assigned.
- 1,2-ditetradecanoyl-sn-glycerol 3-phosphate + H2O => Phosphate + 1,2-Diacyl-sn-glycerol (ditetradecanoyl, n-C14:0) in the periplasm. Phosphatidate phosphatase (periplasmic, n-C14:0), encoded by EcDH1_2369.
- 1,2-ditetradecanoyl-sn-glycerol 3-phosphate + H2O => 2-tetradecanoyl-sn-glycerol 3-phosphate + tetradecanoate (n-C14:0) in the periplasm. Phospholipase A1 (phosphatidate, n-C14:0) (periplasm) (EC 3.1.1.32), encoded by EcDH1_4158.
- 1,2-ditetradecanoyl-sn-glycerol 3-phosphate + H2O => H+ + 1-tetradecanoyl-sn-glycerol 3-phosphate + tetradecanoate (n-C14:0) in the periplasm. Phospholipase A2 (phosphatidate, n-C14:0) (periplasm) (EC 3.1.1.4), encoded by EcDH1_4158.
- H2O + 1-tetradecanoyl-sn-glycerol 3-phosphate => Glycerol 3-phosphate + H+ + tetradecanoate (n-C14:0) in the periplasm. Lysophospholipase L1 (2-acylglycerophosphotidate, n-C14:0) (periplasm) (EC 3.1.1.5), encoded by EcDH1_3116.
- Phosphatidylglycerol (ditetradecanoyl, n-C14:0) + H2O => 2-Acyl-sn-glycero-3-phosphoglycerol (n-C14:0) + H+ + tetradecanoate (n-C14:0) in the periplasm. Phospholipase A1 (phosphatidylglycerol, n-C14:0) (periplasm), encoded by EcDH1_4158.
- Phosphatidylglycerol (ditetradecanoyl, n-C14:0) + H2O => H+ + 1-Acyl-sn-glycero-3-phosphoglycerol (n-C14:0) + tetradecanoate (n-C14:0) in the periplasm. Phospholipase A2 (phosphatidylglycerol, n-C14:0) (periplasm), encoded by EcDH1_4158.
- 1-Acyl-sn-glycero-3-phosphoglycerol (n-C14:0) + H2O => H+ + Glycerophosphoglycerol + tetradecanoate (n-C14:0) in the periplasm. Lysophospholipase L1 (2-acylglycerophosphoglycerol, n-C14:0) (periplasm), encoded by EcDH1_3116.
- 2 Phosphatidylglycerol (ditetradec-7-enoyl, n-C14:1) <=> cardiolipin (tetratetradec-7-enoyl, n-C14:1) + Glycerol in the periplasm. Cardiolipin synthase (periplasmic, n-C14:1), encoded by EcDH1_2853 or EcDH1_2399.
- cardiolipin (tetratetradec-7-enoyl, n-C14:1) + H2O => 1,2-ditetradec-7-enoyl-sn-glycerol 3-phosphate + H+ + Phosphatidylglycerol (ditetradec-7-enoyl, n-C14:1) in the periplasm. Cardiolipin hydrolase (periplasm, n-C14:1), no gene assigned.
- 1,2-ditetradec-7-enoyl-sn-glycerol 3-phosphate + H2O => 1,2-Diacyl-sn-glycerol (ditetradec-7-enoyl, n-C14:1) + Phosphate in the periplasm. Phosphatidate phosphatase (periplasmic, n-C14:1), encoded by EcDH1_2369.
- 1,2-ditetradec-7-enoyl-sn-glycerol 3-phosphate + H2O => 2-tetradec-7-enoyl-sn-glycerol 3-phosphate + tetradecenoate (n-C14:1) in the periplasm. Phospholipase A1 (phosphatidate, n-C14:1) (periplasm) (EC 3.1.1.32), encoded by EcDH1_4158.
- H2O + 1,2-ditetradec-7-enoyl-sn-glycerol 3-phosphate => 1-tetradec-7-enoyl-sn-glycerol 3-phosphate + H+ + tetradecenoate (n-C14:1) in the periplasm. Phospholipase A2 (phosphatidate, n-C14:1) (periplasm) (EC 3.1.1.4), encoded by EcDH1_4158.
- 1-tetradec-7-enoyl-sn-glycerol 3-phosphate + H2O => Glycerol 3-phosphate + H+ + tetradecenoate (n-C14:1) in the periplasm. Lysophospholipase L1 (2-acylglycerophosphotidate, n-C14:1) (periplasm) (EC 3.1.1.5), encoded by EcDH1_3116.
- Phosphatidylglycerol (ditetradec-7-enoyl, n-C14:1) + H2O => H+ + 2-Acyl-sn-glycero-3-phosphoglycerol (n-C14:1) + tetradecenoate (n-C14:1) in the periplasm. Phospholipase A1 (phosphatidylglycerol, n-C14:1) (periplasm), encoded by EcDH1_4158.
- H2O + Phosphatidylglycerol (ditetradec-7-enoyl, n-C14:1) => tetradecenoate (n-C14:1) + H+ + 1-Acyl-sn-glycero-3-phosphoglycerol (n-C14:1) in the periplasm. Phospholipase A2 (phosphatidylglycerol, n-C14:1) (periplasm), encoded by EcDH1_4158.
- H2O + 1-Acyl-sn-glycero-3-phosphoglycerol (n-C14:1) => H+ + Glycerophosphoglycerol + tetradecenoate (n-C14:1) in the periplasm. Lysophospholipase L1 (2-acylglycerophosphoglycerol, n-C14:1) (periplasm), encoded by EcDH1_3116.
- 2 Phosphatidylglycerol (dihexadecanoyl, n-C16:0) <=> Glycerol + cardiolipin (tetrahexadecanoyl, n-C16:0) in the periplasm. Cardiolipin synthase (periplasmic, n-C16:0), encoded by EcDH1_2853 or EcDH1_2399.
- cardiolipin (tetrahexadecanoyl, n-C16:0) + H2O => 1,2-dihexadecanoyl-sn-glycerol 3-phosphate + H+ + Phosphatidylglycerol (dihexadecanoyl, n-C16:0) in the periplasm. Cardiolipin hydrolase (periplasm, n-C16:0), no gene assigned.
- H2O + 1,2-dihexadecanoyl-sn-glycerol 3-phosphate => 1,2-Diacyl-sn-glycerol (dihexadecanoyl, n-C16:0) + Phosphate in the periplasm. Phosphatidate phosphatase (periplasmic, n-C16:0) (EC 3.1.3.4), encoded by EcDH1_2369.
- H2O + 1,2-dihexadecanoyl-sn-glycerol 3-phosphate => 2-hexadecanoyl-sn-glycerol 3-phosphate + Hexadecanoate (n-C16:0) in the periplasm. Phospholipase A1 (phosphatidate, n-C16:0) (periplasm) (EC 3.1.1.32), encoded by EcDH1_4158.
- 1,2-dihexadecanoyl-sn-glycerol 3-phosphate + H2O => 1-hexadecanoyl-sn-glycerol 3-phosphate + H+ + Hexadecanoate (n-C16:0) in the periplasm. Phospholipase A2 (phosphatidate, n-C16:0) (periplasm) (EC 3.1.1.4), encoded by EcDH1_4158.
- H2O + 1-hexadecanoyl-sn-glycerol 3-phosphate => Glycerol 3-phosphate + Hexadecanoate (n-C16:0) + H+ in the periplasm. Lysophospholipase L1 (2-acylglycerophosphotidate, n-C16:0) (periplasm) (EC 3.1.1.5), encoded by EcDH1_3116.
- Phosphatidylglycerol (dihexadecanoyl, n-C16:0) + H2O => H+ + Hexadecanoate (n-C16:0) + 2-Acyl-sn-glycero-3-phosphoglycerol (n-C16:0) in the periplasm. Phospholipase A1 (phosphatidylglycerol, n-C16:0) (periplasm), encoded by EcDH1_4158.
- Phosphatidylglycerol (dihexadecanoyl, n-C16:0) + H2O => Hexadecanoate (n-C16:0) + H+ + 1-Acyl-sn-glycero-3-phosphoglycerol (n-C16:0) in the periplasm. Phospholipase A2 (phosphatidylglycerol, n-C16:0) (periplasm), encoded by EcDH1_4158.
- H2O + 1-Acyl-sn-glycero-3-phosphoglycerol (n-C16:0) => H+ + Hexadecanoate (n-C16:0) + Glycerophosphoglycerol in the periplasm. Lysophospholipase L1 (2-acylglycerophosphoglycerol, n-C16:0) (periplasm), encoded by EcDH1_3116.
- 2 Phosphatidylglycerol (dihexadec-9-enoyl, n-C16:1) <=> Glycerol + cardiolipin (tetrahexadec-9-enoyl, n-C16:1) in the periplasm. Cardiolipin synthase (periplasmic, n-C16:1), encoded by EcDH1_2399 or EcDH1_2853.
- cardiolipin (tetrahexadec-9-enoyl, n-C16:1) + H2O => H+ + 1,2-dihexadec-9-enoyl-sn-glycerol 3-phosphate + Phosphatidylglycerol (dihexadec-9-enoyl, n-C16:1) in the periplasm. Cardiolipin hydrolase (periplasm, n-C16:1), no gene assigned.
- 1,2-dihexadec-9-enoyl-sn-glycerol 3-phosphate + H2O => Phosphate + 1,2-Diacyl-sn-glycerol (dihexadec-9-enoyl, n-C16:1) in the periplasm. Phosphatidate phosphatase (periplasmic, n-C16:1), encoded by EcDH1_2369.
- H2O + 1,2-dihexadec-9-enoyl-sn-glycerol 3-phosphate => 2-hexadec-9-enoyl-sn-glycerol 3-phosphate + Hexadecenoate (n-C16:1) in the periplasm. Phospholipase A1 (phosphatidate, n-C16:1) (periplasm), encoded by EcDH1_4158.
- H2O + 1,2-dihexadec-9-enoyl-sn-glycerol 3-phosphate => 1-hexadec-9-enoyl-sn-glycerol 3-phosphate + H+ + Hexadecenoate (n-C16:1) in the periplasm. Phospholipase A2 (phosphatidate, n-C16:1) (periplasm), encoded by EcDH1_4158.
- 1-hexadec-9-enoyl-sn-glycerol 3-phosphate + H2O => Glycerol 3-phosphate + H+ + Hexadecenoate (n-C16:1) in the periplasm. Lysophospholipase L1 (2-acylglycerophosphotidate, n-C16:1) (periplasm), encoded by EcDH1_3116.
- H2O + Phosphatidylglycerol (dihexadec-9-enoyl, n-C16:1) => 2-Acyl-sn-glycero-3-phosphoglycerol (n-C16:1) + H+ + Hexadecenoate (n-C16:1) in the periplasm. Phospholipase A1 (phosphatidylglycerol, n-C16:1) (periplasm), encoded by EcDH1_4158.
- H2O + Phosphatidylglycerol (dihexadec-9-enoyl, n-C16:1) => 1-Acyl-sn-glycero-3-phosphoglycerol (n-C16:1) + H+ + Hexadecenoate (n-C16:1) in the periplasm. Phospholipase A2 (phosphatidylglycerol, n-C16:1) (periplasm), encoded by EcDH1_4158.
- 1-Acyl-sn-glycero-3-phosphoglycerol (n-C16:1) + H2O => H+ + Hexadecenoate (n-C16:1) + Glycerophosphoglycerol in the periplasm. Lysophospholipase L1 (2-acylglycerophosphoglycerol, n-C16:1) (periplasm), encoded by EcDH1_3116.
- 2 Phosphatidylglycerol (dioctadecanoyl, n-C18:0) <=> cardiolipin (tetraoctadecanoyl, n-C18:0) + Glycerol in the periplasm. Cardiolipin synthase (periplasmic, n-C18:0), encoded by EcDH1_2853 or EcDH1_2399.
- H2O + cardiolipin (tetraoctadecanoyl, n-C18:0) => H+ + 1,2-dioctadecanoyl-sn-glycerol 3-phosphate + Phosphatidylglycerol (dioctadecanoyl, n-C18:0) in the periplasm. Cardiolipin hydrolase (periplasm, n-C18:0), no gene assigned.
- H2O + 1,2-dioctadecanoyl-sn-glycerol 3-phosphate => 1,2-Diacyl-sn-glycerol (dioctadecanoyl, n-C18:0) + Phosphate in the periplasm. Phosphatidate phosphatase (periplasmic, n-C18:0), encoded by EcDH1_2369.
- 1,2-dioctadecanoyl-sn-glycerol 3-phosphate + H2O => octadecanoate (n-C18:0) + 2-octadecanoyl-sn-glycerol 3-phosphate in the periplasm. Phospholipase A1 (phosphatidate, n-C18:0) (periplasm) (EC 3.1.1.32), encoded by EcDH1_4158.
- 1,2-dioctadecanoyl-sn-glycerol 3-phosphate + H2O => H+ + octadecanoate (n-C18:0) + 1-octadecanoyl-sn-glycerol 3-phosphate in the periplasm. Phospholipase A2 (phosphatidate, n-C18:0) (periplasm) (EC 3.1.1.4), encoded by EcDH1_4158.
- H2O + 1-octadecanoyl-sn-glycerol 3-phosphate => Glycerol 3-phosphate + H+ + octadecanoate (n-C18:0) in the periplasm. Lysophospholipase L1 (2-acylglycerophosphotidate, n-C18:0) (periplasm) (EC 3.1.1.5), encoded by EcDH1_3116.
- H2O + Phosphatidylglycerol (dioctadecanoyl, n-C18:0) => 2-Acyl-sn-glycero-3-phosphoglycerol (n-C18:0) + H+ + octadecanoate (n-C18:0) in the periplasm. Phospholipase A1 (phosphatidylglycerol, n-C18:0) (periplasm), encoded by EcDH1_4158.
- H2O + Phosphatidylglycerol (dioctadecanoyl, n-C18:0) => H+ + 1-Acyl-sn-glycero-3-phosphoglycerol (n-C18:0) + octadecanoate (n-C18:0) in the periplasm. Phospholipase A2 (phosphatidylglycerol, n-C18:0) (periplasm), encoded by EcDH1_4158.
- H2O + 1-Acyl-sn-glycero-3-phosphoglycerol (n-C18:0) => H+ + octadecanoate (n-C18:0) + Glycerophosphoglycerol in the periplasm. Lysophospholipase L1 (2-acylglycerophosphoglycerol, n-C18:0) (periplasm), encoded by EcDH1_3116.
- 2 Phosphatidylglycerol (dioctadec-11-enoyl, n-C18:1) <=> Glycerol + cardiolipin (tetraoctadec-11-enoyl, n-C18:1) in the periplasm. Cardiolipin synthase (periplasmic, n-C18:1), encoded by EcDH1_2853 or EcDH1_2399.
- cardiolipin (tetraoctadec-11-enoyl, n-C18:1) + H2O => 1,2-dioctadec-11-enoyl-sn-glycerol 3-phosphate + H+ + Phosphatidylglycerol (dioctadec-11-enoyl, n-C18:1) in the periplasm. Cardiolipin hydrolase (periplasm, n-C18:1), no gene assigned.
- H2O + 1,2-dioctadec-11-enoyl-sn-glycerol 3-phosphate => Phosphate + 1,2-Diacyl-sn-glycerol (dioctadec-11-enoyl, n-C18:1) in the periplasm. Phosphatidate phosphatase (periplasmic, n-C18:1), encoded by EcDH1_2369.
- 1,2-dioctadec-11-enoyl-sn-glycerol 3-phosphate + H2O => octadecenoate (n-C18:1) + 2-octadec-11-enoyl-sn-glycerol 3-phosphate in the periplasm. Phospholipase A1 (phosphatidate, n-C18:1) (periplasm), encoded by EcDH1_4158.
- 1,2-dioctadec-11-enoyl-sn-glycerol 3-phosphate + H2O => H+ + octadecenoate (n-C18:1) + 1-octadec-11-enoyl-sn-glycerol 3-phosphate in the periplasm. Phospholipase A2 (phosphatidate, n-C18:1) (periplasm), encoded by EcDH1_4158.
- H2O + 1-octadec-11-enoyl-sn-glycerol 3-phosphate => Glycerol 3-phosphate + H+ + octadecenoate (n-C18:1) in the periplasm. Lysophospholipase L1 (2-acylglycerophosphotidate, n-C18:1) (periplasm), encoded by EcDH1_3116.
- H2O + Phosphatidylglycerol (dioctadec-11-enoyl, n-C18:1) => H+ + octadecenoate (n-C18:1) + 2-Acyl-sn-glycero-3-phosphoglycerol (n-C18:1) in the periplasm. Phospholipase A1 (phosphatidylglycerol, n-C18:1) (periplasm), encoded by EcDH1_4158.
- Phosphatidylglycerol (dioctadec-11-enoyl, n-C18:1) + H2O => octadecenoate (n-C18:1) + H+ + 1-Acyl-sn-glycero-3-phosphoglycerol (n-C18:1) in the periplasm. Phospholipase A2 (phosphatidylglycerol, n-C18:1) (periplasm), encoded by EcDH1_4158.
- 1-Acyl-sn-glycero-3-phosphoglycerol (n-C18:1) + H2O => H+ + octadecenoate (n-C18:1) + Glycerophosphoglycerol in the periplasm. Lysophospholipase L1 (2-acylglycerophosphoglycerol, n-C18:1) (periplasm), encoded by EcDH1_3116.
- Phosphatidylglycerophosphate (ditetradecanoyl, n-C14:0) + H2O => Phosphatidylglycerol (ditetradecanoyl, n-C14:0) + Phosphate in the periplasm. Phosphatidylglycerol phosphate phosphatase (periplasm, n-C14:0), encoded by EcDH1_3191 or EcDH1_2369.
- H2O + Phosphatidylglycerophosphate (ditetradec-7-enoyl, n-C14:1) => Phosphate + Phosphatidylglycerol (ditetradec-7-enoyl, n-C14:1) in the periplasm. Phosphatidylglycerol phosphate phosphatase (periplasm, n-C14:1), encoded by EcDH1_3191 or EcDH1_2369.
- H2O + Phosphatidylglycerophosphate (dihexadecanoyl, n-C16:0) => Phosphatidylglycerol (dihexadecanoyl, n-C16:0) + Phosphate in the periplasm. Phosphatidylglycerol phosphate phosphatase (periplasm, n-C16:0) (EC 3.1.3.27), encoded by EcDH1_3191 or EcDH1_2369.
- Phosphatidylglycerophosphate (dihexadec-9-enoyl, n-C16:1) + H2O => Phosphate + Phosphatidylglycerol (dihexadec-9-enoyl, n-C16:1) in the periplasm. Phosphatidylglycerol phosphate phosphatase (periplasm, n-C16:1) (EC 3.1.3.27), encoded by EcDH1_3191 or EcDH1_2369.
- H2O + Phosphatidylglycerophosphate (dioctadecanoyl, n-C18:0) => Phosphate + Phosphatidylglycerol (dioctadecanoyl, n-C18:0) in the periplasm. Phosphatidylglycerol phosphate phosphatase (periplasm, n-C18:0) (EC 3.1.3.27), encoded by EcDH1_3191 or EcDH1_2369.
- Phosphatidylglycerophosphate (dioctadec-11-enoyl, n-C18:1) + H2O => Phosphatidylglycerol (dioctadec-11-enoyl, n-C18:1) + Phosphate in the periplasm. Phosphatidylglycerol phosphate phosphatase (periplasm, n-C18:1) (EC 3.1.3.27), encoded by EcDH1_3191 or EcDH1_2369.
- phosphatidylethanolamine (didodecanoyl, n-C12:0) + H2O => 2-Acyl-sn-glycero-3-phosphoethanolamine (n-C12:0) + H+ + Dodecanoate (n-C12:0) in the periplasm. Phospholipase A1 (phosphatidylethanolamine, n-C12:0) (periplasm), encoded by EcDH1_4158.
- H2O + phosphatidylethanolamine (ditetradecanoyl, n-C14:0) => 2-Acyl-sn-glycero-3-phosphoethanolamine (n-C14:0) + H+ + tetradecanoate (n-C14:0) in the periplasm. Phospholipase A1 (phosphatidylethanolamine, n-C14:0) (periplasm), encoded by EcDH1_4158.
- phosphatidylethanolamine (ditetradec-7-enoyl, n-C14:1) + H2O => 2-Acyl-sn-glycero-3-phosphoethanolamine (n-C14:1) + H+ + tetradecenoate (n-C14:1) in the periplasm. Phospholipase A1 (phosphatidylethanolamine, n-C14:1) (periplasm), encoded by EcDH1_4158.
- phosphatidylethanolamine (dihexadecanoyl, n-C16:0) + H2O => 2-Acyl-sn-glycero-3-phosphoethanolamine (n-C16:0) + H+ + Hexadecanoate (n-C16:0) in the periplasm. Phospholipase A1 (phosphatidylethanolamine, n-C16:0) (periplasm) (EC 3.1.1.32), encoded by EcDH1_4158.
- H2O + phosphatidylethanolamine (dihexadec-9enoyl, n-C16:1) => H+ + 2-Acyl-sn-glycero-3-phosphoethanolamine (n-C16:1) + Hexadecenoate (n-C16:1) in the periplasm. Phospholipase A1 (phosphatidylethanolamine, n-C16:1) (periplasm), encoded by EcDH1_4158.
- H2O + phosphatidylethanolamine (dioctadecanoyl, n-C18:0) => 2-Acyl-sn-glycero-3-phosphoethanolamine (n-C18:0) + H+ + octadecanoate (n-C18:0) in the periplasm. Phospholipase A1 (phosphatidylethanolamine, n-C18:0) (periplasm) (EC 3.1.1.32), encoded by EcDH1_4158.
- phosphatidylethanolamine (dioctadec-11-enoyl, n-C18:1) + H2O => H+ + octadecenoate (n-C18:1) + 2-Acyl-sn-glycero-3-phosphoethanolamine (n-C18:1) in the periplasm. Phospholipase A1 (phosphatidylethanolamine, n-C18:1) (periplasm), encoded by EcDH1_4158.
- phosphatidylethanolamine (didodecanoyl, n-C12:0) + H2O => 1-Acyl-sn-glycero-3-phosphoethanolamine (n-C12:0) + H+ + Dodecanoate (n-C12:0) in the periplasm. Phospholipase A2 (phosphatidylethanolamine, n-C12:0) (periplasm), encoded by EcDH1_4158.
- 1-Acyl-sn-glycero-3-phosphoethanolamine (n-C12:0) + H2O => H+ + Dodecanoate (n-C12:0) + sn-Glycero-3-phosphoethanolamine in the periplasm. Lysophospholipase L1 (2-acylglycerophosphoethanolamine, n-C12:0) (periplasm), encoded by EcDH1_3116.
- sn-Glycero-3-phosphoethanolamine + H2O => Ethanolamine + Glycerol 3-phosphate + H+ in the periplasm. Glycerophosphodiester phosphodiesterase (Glycerophosphoethanolamine) (EC 3.1.4.2, 3.1.4.46), encoded by EcDH1_1420.
- H2O + phosphatidylethanolamine (ditetradecanoyl, n-C14:0) => H+ + 1-Acyl-sn-glycero-3-phosphoethanolamine (n-C14:0) + tetradecanoate (n-C14:0) in the periplasm. Phospholipase A2 (phosphatidylethanolamine, n-C14:0) (periplasm), encoded by EcDH1_4158.
- H2O + 1-Acyl-sn-glycero-3-phosphoethanolamine (n-C14:0) => H+ + sn-Glycero-3-phosphoethanolamine + tetradecanoate (n-C14:0) in the periplasm. Lysophospholipase L1 (2-acylglycerophosphoethanolamine, n-C14:0) (periplasm), encoded by EcDH1_3116.
- phosphatidylethanolamine (ditetradec-7-enoyl, n-C14:1) + H2O => 1-Acyl-sn-glycero-3-phosphoethanolamine (n-C14:1) + H+ + tetradecenoate (n-C14:1) in the periplasm. Phospholipase A2 (phosphatidylethanolamine, n-C14:1) (periplasm), encoded by EcDH1_4158.
- 1-Acyl-sn-glycero-3-phosphoethanolamine (n-C14:1) + H2O => tetradecenoate (n-C14:1) + H+ + sn-Glycero-3-phosphoethanolamine in the periplasm. Lysophospholipase L1 (2-acylglycerophosphoethanolamine, n-C14:1) (periplasm), encoded by EcDH1_3116.
- phosphatidylethanolamine (dihexadecanoyl, n-C16:0) + H2O => 1-Acyl-sn-glycero-3-phosphoethanolamine (n-C16:0) + Hexadecanoate (n-C16:0) + H+ in the periplasm. Phospholipase A2 (phosphatidylethanolamine, n-C16:0) (periplasm), encoded by EcDH1_4158.
- 1-Acyl-sn-glycero-3-phosphoethanolamine (n-C16:0) + H2O => H+ + Hexadecanoate (n-C16:0) + sn-Glycero-3-phosphoethanolamine in the periplasm. Lysophospholipase L1 (2-acylglycerophosphoethanolamine, n-C16:0) (periplasm), encoded by EcDH1_3116.
- H2O + phosphatidylethanolamine (dihexadec-9enoyl, n-C16:1) => Hexadecenoate (n-C16:1) + H+ + 1-Acyl-sn-glycero-3-phosphoethanolamine (n-C16:1) in the periplasm. Phospholipase A2 (phosphatidylethanolamine, n-C16:1) (periplasm), encoded by EcDH1_4158.
- H2O + 1-Acyl-sn-glycero-3-phosphoethanolamine (n-C16:1) => H+ + Hexadecenoate (n-C16:1) + sn-Glycero-3-phosphoethanolamine in the periplasm. Lysophospholipase L1 (2-acylglycerophosphoethanolamine, n-C16:1) (periplasm), encoded by EcDH1_3116.
- phosphatidylethanolamine (dioctadecanoyl, n-C18:0) + H2O => H+ + octadecanoate (n-C18:0) + 1-Acyl-sn-glycero-3-phosphoethanolamine (n-C18:0) in the periplasm. Phospholipase A2 (phosphatidylethanolamine, n-C18:0) (periplasm), encoded by EcDH1_4158.
- H2O + 1-Acyl-sn-glycero-3-phosphoethanolamine (n-C18:0) => octadecanoate (n-C18:0) + sn-Glycero-3-phosphoethanolamine + H+ in the periplasm. Lysophospholipase L1 (2-acylglycerophosphoethanolamine, n-C18:0) (periplasm), encoded by EcDH1_3116.
- H2O + phosphatidylethanolamine (dioctadec-11-enoyl, n-C18:1) => 1-Acyl-sn-glycero-3-phosphoethanolamine (n-C18:1) + H+ + octadecenoate (n-C18:1) in the periplasm. Phospholipase A2 (phosphatidylethanolamine, n-C18:1) (periplasm), encoded by EcDH1_4158.
- 1-Acyl-sn-glycero-3-phosphoethanolamine (n-C18:1) + H2O => H+ + octadecenoate (n-C18:1) + sn-Glycero-3-phosphoethanolamine in the periplasm. Lysophospholipase L1 (2-acylglycerophosphoethanolamine, n-C18:1) (periplasm), encoded by EcDH1_3116.